Citric acid cycle in Cutibacterium acnes HL099PA1
Subsystem of AGORA2 Cutibacterium acnes HL099PA1, a genome-scale metabolic model of Cutibacterium acnes HL099PA1, version 2.01. It holds 21 reactions and 24 genes.

1. aconitase (half-reaction A, Citrate hydro-lyase), EC 4.2.1.3
   Citrate <=> cis-Aconitate + H2O  (cytosol)
   Genes: (WP_002517957.1 or HMPREF9343_RS05130) and unknown gene

2. aconitase (half-reaction B, Isocitrate hydro-lyase), EC 4.2.1.3
   cis-Aconitate + H2O <=> Isocitrate  (cytosol)
   Genes: unknown gene and (WP_002517957.1 or HMPREF9343_RS05130)

3. Isocitrate Dehydrogenase (NADP), EC 1.1.1.42
   Isocitrate + NADP+ => 2-Oxoglutarate + CO2 + NADPH  (cytosol)
   Genes: 765063.3.1100_10.peg or 765063.3.1100_10.peg

4. 2-oxoglutarate synthase (rev), EC 1.2.7.3
   CO2 + Reduced ferredoxin + Succinyl-CoA <=> 2-Oxoglutarate + CoA + Oxidized ferredoxin + H+  (cytosol)
   Genes: 765063.3.39_15.peg or 765063.3.40_14.peg

5. 2-oxoglutarate dehydrogenase, EC 1.2.4.2
   2-Oxoglutarate + H+ + Thiamine diphosphate => 3-Carboxy-1-hydroxypropyl-ThPP + CO2  (cytosol)
   Genes: 765063.3.1213_11.peg

6. 3-Carboxy-1-hydroxypropyl-ThPP:lipoamide, EC 1.2.4.2
   3-Carboxy-1-hydroxypropyl-ThPP + lipoamide <=> S-Succinyldihydrolipoamide + Thiamine diphosphate  (cytosol)
   Genes: 765063.3.1213_11.peg

7. Oxaloacetate synthase, reversible, EC 2.3.3.1, 2.3.3.3, 4.1.3.7
   Citrate + CoA + H+ <=> Acetyl-CoA + H2O + Oxaloacetate  (cytosol)
   Genes: 765063.3.1957.peg or 765063.3.715.peg

8. Malate Dehydrogenase, EC 1.1.1.299, 1.1.1.37
   L-malate + NAD+ <=> H+ + NADH + Oxaloacetate  (cytosol)
   Genes: 765063.3.1096_38.peg

9. ITP oxaloacetate carboxy lyase adding ITP phosphoenolpyruvate forming, irreversible
   ITP(3-) + Oxaloacetate => CO2 + IDP(3-) + Phosphoenolpyruvate  (cytosol)
   Genes: HMPREF9343_RS05775

10. phosphoenolpyruvate carboxykinase, EC 4.1.1.49
   ATP + Oxaloacetate <=> ADP + CO2 + Phosphoenolpyruvate  (cytosol)

11. succinate dehyrdogenase, EC 1.3.99.1
   FADH2 + Ubiquinone-8 <=> FAD + Ubiquinol-8  (cytosol)
   Genes: (HMPREF9343_RS02555 or HMPREF9343_RS04595) and (HMPREF9343_RS04600 or HMPREF9343_RS02560)

12. fumarate reductase, EC 1.3.99.1
   Fumarate + Menaquinol 8 => Menaquinone 8 + Succinate  (cytosol)
   Genes: 765063.3.1529_23.peg or 765063.3.1530_22.peg or 765063.3.1974_22.peg

13. succinate dehydrogenase (irreversible) (menaquinone8)
   Menaquinone 8 + Succinate => Fumarate + Menaquinol 8  (cytosol)
   Genes: 765063.3.1531_30.peg or 765063.3.1975_30.peg

14. fumarate reductase, EC 1.3.99.1
   2-Demethylmenaquinol 8 + Fumarate => 2-Demethylmenaquinone 8 + Succinate  (cytosol)
   Genes: 765063.3.1529_23.peg or 765063.3.1530_22.peg or 765063.3.1974_22.peg

15. succinate dehydrogenase
   FAD + Succinate => FADH2 + Fumarate  (cytosol)

16. fumarate reductase, EC 1.3.99.1
   Fumarate + Ubiquinol-8 => Ubiquinone-8 + Succinate  (cytosol)

17. succinate dehydrogenase (irreversible), EC 1.3.5.2
   Ubiquinone-8 + Succinate => Fumarate + Ubiquinol-8  (cytosol)
   Genes: 765063.3.1531_30.peg or 765063.3.1975_30.peg

18. Fumarase, EC 4.2.1.2
   Fumarate + H2O <=> L-malate  (cytosol)
   Genes: 765063.3.2189_36.peg

19. malic enzyme (NAD), EC 1.1.1.38
   L-malate + NAD+ => CO2 + NADH + Pyruvate  (cytosol)
   Genes: HMPREF9343_RS04295 or HMPREF9343_RS09880

20. succinyl-CoA synthetase (ADP-forming), EC 6.2.1.5
   ATP + CoA + Succinate <=> ADP + phosphate + Succinyl-CoA  (cytosol)
   Genes: 765063.3.1080_21.peg or 765063.3.1081_20.peg

21. succinyl-CoA:enzyme N6-(dihydrolipoyl)lysine S-succinyltransferase, irreversible
   dihydrolipoamide + Succinyl-CoA => S-Succinyldihydrolipoamide + CoA  (cytosol)
   Genes: 765063.3.1213_11.peg

Genes: 765063.3.1213_11.peg, WP_002517957.1, HMPREF9343_RS05130, 765063.3.1529_23.peg, 765063.3.1530_22.peg, 765063.3.1974_22.peg, 765063.3.2189_36.peg, 765063.3.1100_10.peg, 765063.3.1096_38.peg, HMPREF9343_RS04295, HMPREF9343_RS09880, HMPREF9343_RS05775, 765063.3.1957.peg, 765063.3.715.peg, 765063.3.39_15.peg, 765063.3.40_14.peg, HMPREF9343_RS02555, HMPREF9343_RS04595, HMPREF9343_RS04600, HMPREF9343_RS02560, 765063.3.1531_30.peg, 765063.3.1975_30.peg, 765063.3.1080_21.peg, 765063.3.1081_20.peg